One subsystem of 263.91 (emmamglass/Bacterial_Pathogens_GENRE_Database), a genome-scale metabolic model of Francisella tularensis: 7 reactions and 9 genes.
The model file names no subsystems; reactions are grouped by the subsystem or pathway that their identifiers have in BiGG, VMH, KEGG or MetaCyc, so a group may be only a fragment of its pathway.
The model names genes by KEGG entries, such as fto:X557_09200. These are probably homologs, not this organism's own genes.

- NAD + CoA + 2-Oxoadipate <=> Glutaryl-CoA + NADH + CO2 in the cytosol. 2-Oxoadipate Dehydrogenase Complex (EC 1.2.4.2, 1.8.1.4, 2.3.1.61), encoded by fto:X557_09200.
- Indolepyruvate + H+ <=> Indoleacetaldehyde + CO2 in the cytosol. Indolepyruvate Decarboxylase (EC 4.1.1.43, 4.1.1.74), encoded by fto:X557_00040 or fph:Fphi_1598.
- H2O + NAD + Indoleacetaldehyde <=> NADH + 2 H+ + Indoleacetate in the cytosol. Indole-3-acetaldehyde:NAD+ oxidoreductase (EC 1.2.1.3), encoded by ftd:AS84_1566 or sld:T261_0279.
- o-Aminomuconate + H2O => 4-Oxalocrotonate + NH3 in the cytosol. 2-Aminomuconate Aminohydrolase (EC 3.5.99.5), encoded by mmai:sS8_3505.
- Indole-3-acetamide + H2O => Indoleacetate + NH3 in the cytosol. Indole Acetamide Hydrolase (EC 3.5.1.4), encoded by vei:Veis_0353 or lagg:B0E33_10030.
- 2 3-Hydroxyanthranilate + 4 O2 => 2 O2- + Cinnavalininate + 2 H2O2 + 2 H+ in the cytosol. Hydorogen-peroxide:hydrogen-peroxide oxidoreductase (EC 1.11.1.21, 1.11.1.6), encoded by fth:FTH_1458.
- 5-Hydroxyindoleacetaldehyde + H2O + NAD <=> 5-Hydroxyindoleacetate + NADH + 2 H+ in the cytosol. 5-Hydroxyindoleacetaldehyde:NAD+ oxidoreductase (EC 1.2.1.3), encoded by ftd:AS84_1566 or sld:T261_0279.

Genes: fto:X557_09200, fto:X557_00040, fph:Fphi_1598, mmai:sS8_3505, vei:Veis_0353, lagg:B0E33_10030, fth:FTH_1458, ftd:AS84_1566, sld:T261_0279

Subsystem: Tryptophan metabolism